lipid IVA biosynthesis (generic) in an organism or community that the file does not name
Subsystem of Andres (Talon-Jost/SynCom), a genome-scale metabolic model of an organism or community that the file does not name. It holds 6 reactions and 6 genes.

- UDP-N-acetylglucosamine + HMA -> UDP-3-O-(beta-hydroxymyristoyl)-N-acetylglucosamine + ACP in the cytosol. (R)-3-Hydroxytetradecanoly-[acyl-carrier-protein]:UDP-N-acetyl-glucosamine 3-O-(3-hydroxytetradecanoyl)transferase (EC 2.3.1.129), encoded by gnl_DSMZ_unitig_0_quiver_consensus_1338174_1338947.
- H2O + UDP-3-O-(beta-hydroxymyristoyl)-N-acetylglucosamine <-> Acetate + UDP-3-O-(beta-hydroxymyristoyl)-D-glucosamine in the cytosol. UDP-3-O-[(3R)-3-hydroxymyristoyl]-N-acetylglucosamine amidohydrolase (EC 3.5.1.108), encoded by gnl_DSMZ_unitig_0_quiver_consensus_5823687_5822779.
- UDP-3-O-(beta-hydroxymyristoyl)-D-glucosamine + HMA -> H+ + UDP-2,3-bis(3-hydroxytetradecanoyl)glucosamine + ACP in the cytosol. (3R)-3-hydroxymyristoyl-[acyl-carrier protein]:UDP-3-O-[(3R)-3-hydroxymyristoyl]-alpha-D-glucosamine N-acetyltransferase (EC 2.3.1.191), encoded by gnl_DSMZ_unitig_0_quiver_consensus_1336572_1337624.
- H2O + UDP-2,3-bis(3-hydroxytetradecanoyl)glucosamine -> 2 H+ + UMP + Lipid X in the cytosol. UDP-2,3-bis[(3R)-3-hydroxymyristoyl]-alpha-D-glucosamine 2,3-bis[(3R)-3-hydroxymyristoyl]-beta-D-glucosaminyl 1-phosphate phosphohydrolase (EC 3.6.1.54), encoded by gnl_DSMZ_unitig_0_quiver_consensus_4543994_4544743.
- UDP-2,3-bis(3-hydroxytetradecanoyl)glucosamine + Lipid X <-> UDP + Lipid A disaccharide in the cytosol. UDP-2,3-bis(3-hydroxytetradecanoyl)glucosamine:2,3-bis-(3-hydroxytetradecanoyl)-alpha-D-glucosaminyl-1-phosphate 2,3-bis(3-hydroxytetradecanoyl)-glucosaminyltransferase (EC 2.4.1.182), encoded by gnl_DSMZ_unitig_0_quiver_consensus_1338953_1340080.
- ATP + Lipid A disaccharide -> H+ + ADP + Lipid IV(A) in the cytosol. ATP:2,3,2',3'-tetrakis(3-hydroxytetradecanoyl)-D-glucosaminyl-beta-D-1,6-glucosaminyl-alpha-phosphate 4-O'-phosphotransferase (EC 2.7.1.130), encoded by gnl_DSMZ_unitig_0_quiver_consensus_1949090_1950067.

Genes: gnl_DSMZ_unitig_0_quiver_consensus_4543994_4544743, gnl_DSMZ_unitig_0_quiver_consensus_5823687_5822779, gnl_DSMZ_unitig_0_quiver_consensus_1338953_1340080, gnl_DSMZ_unitig_0_quiver_consensus_1949090_1950067, gnl_DSMZ_unitig_0_quiver_consensus_1336572_1337624, gnl_DSMZ_unitig_0_quiver_consensus_1338174_1338947